Metabolic pathways - Nitrosomonas europaea (part 4 of 6)
KEGG pathway neu01100
Organism: Nitrosomonas europaea (Prokaryotes > Bacteria > Betaproteobacteria > Nitrosomonas)
Genes are placed on KEGG's reference pathway by orthology. The organism may not use every step.

C5 isoprenoid biosynthesis, non-mevalonate pathway (module M00096, partly present)
(1) D-Glyceraldehyde 3-phosphate + Pyruvate <=> 1-Deoxy-D-xylulose 5-phosphate. Pyruvate + D-Glyceraldehyde 3-phosphate <=> 1-Deoxy-D-xylulose 5-phosphate + CO2 (R05636, EC 2.2.1.7). Catalysed by 1-deoxy-D-xylulose-5-phosphate synthase: dxs (NE1161).
(2) 1-Deoxy-D-xylulose 5-phosphate <=> 2-C-Methyl-D-erythritol 4-phosphate. 2-C-Methyl-D-erythritol 4-phosphate + NADP+ <=> 1-Deoxy-D-xylulose 5-phosphate + NADPH + H+ (R05688, EC 1.1.1.267). Catalysed by 1-deoxy-D-xylulose-5-phosphate reductoisomerase: dxr (NE1712).
(3) 2-C-Methyl-D-erythritol 4-phosphate <=> 4-(Cytidine 5'-diphospho)-2-C-methyl-D-erythritol. 2-C-Methyl-D-erythritol 4-phosphate + CTP <=> 4-(Cytidine 5'-diphospho)-2-C-methyl-D-erythritol + Diphosphate (R05633, EC 2.7.7.60). Catalysed by 2-C-methyl-D-erythritol 4-phosphate cytidylyltransferase: NE1412.
(4) 4-(Cytidine 5'-diphospho)-2-C-methyl-D-erythritol <=> 2-Phospho-4-(cytidine 5'-diphospho)-2-C-methyl-D-erythritol. 4-(Cytidine 5'-diphospho)-2-C-methyl-D-erythritol + ATP <=> 2-Phospho-4-(cytidine 5'-diphospho)-2-C-methyl-D-erythritol + ADP (R05634, EC 2.7.1.148). Catalysed by 4-diphosphocytidyl-2-C-methyl-D-erythritol kinase: ipk (NE1827).
(5) 2-Phospho-4-(cytidine 5'-diphospho)-2-C-methyl-D-erythritol <=> 2-C-Methyl-D-erythritol 2,4-cyclodiphosphate. 2-Phospho-4-(cytidine 5'-diphospho)-2-C-methyl-D-erythritol <=> 2-C-Methyl-D-erythritol 2,4-cyclodiphosphate + CMP (R05637, EC 4.6.1.12). Catalysed by 2-C-methyl-D-erythritol 2,4-cyclodiphosphate synthase: NE1402.
(6) 2-C-Methyl-D-erythritol 2,4-cyclodiphosphate <=> 1-Hydroxy-2-methyl-2-butenyl 4-diphosphate. 2-C-Methyl-D-erythritol 2,4-cyclodiphosphate + 2 Reduced ferredoxin <=> 1-Hydroxy-2-methyl-2-butenyl 4-diphosphate + H2O + 2 Oxidized ferredoxin (R08689, EC 1.17.7.1). Catalysed by (E)-4-hydroxy-3-methylbut-2-enyl-diphosphate synthase: NE0148, NE0149. Alternatively: 1-Hydroxy-2-methyl-2-butenyl 4-diphosphate + H2O + Oxidized flavodoxin <=> 2-C-Methyl-D-erythritol 2,4-cyclodiphosphate + Reduced flavodoxin (R10859, EC 1.17.7.3). Catalysed by (E)-4-hydroxy-3-methylbut-2-enyl-diphosphate synthase: NE0148, NE0149.
(7) 1-Hydroxy-2-methyl-2-butenyl 4-diphosphate <=> Isopentenyl diphosphate. 1-Hydroxy-2-methyl-2-butenyl 4-diphosphate + 2 Reduced ferredoxin + 2 H+ <=> Isopentenyl diphosphate + 2 Oxidized ferredoxin + H2O (R05884, EC 1.17.7.4). Catalysed by 4-hydroxy-3-methylbut-2-en-1-yl diphosphate reductase: lytB (NE0649).
(8) Isopentenyl diphosphate <=> Dimethylallyl diphosphate. Reaction R01123. No gene is listed for this step.

De novo pyrimidine biosynthesis, glutamine (+ PRPP) => UMP (module M00051, partly present)
(1) L-Glutamine <=> Carbamoyl phosphate. 2 ATP + L-Glutamine + HCO3- + H2O <=> 2 ADP + Orthophosphate + L-Glutamate + Carbamoyl phosphate (R00575, EC 6.3.5.5). Catalysed by carbamoyl-phosphate synthase large subunit: carB (NE1661); carbamoyl-phosphate synthase small subunit: carA (NE1662).
(2) Carbamoyl phosphate <=> N-Carbamoyl-L-aspartate. Carbamoyl phosphate + L-Aspartate <=> Orthophosphate + N-Carbamoyl-L-aspartate (R01397, EC 2.1.3.2). Catalysed by aspartate carbamoyltransferase catalytic subunit: pyrB (NE1665).
(3) N-Carbamoyl-L-aspartate <=> (S)-Dihydroorotate. (S)-Dihydroorotate + H2O <=> N-Carbamoyl-L-aspartate (R01993, EC 3.5.2.3). Catalysed by dihydroorotase: pyrC (NE0727), pyrX (NE1664).
(4) (S)-Dihydroorotate <=> Orotate. (S)-Dihydroorotate + Quinone <=> Orotate + Hydroquinone (R01868, EC 1.3.5.2). Catalysed by dihydroorotate dehydrogenase: pyrD (NE2221).
(5) Orotate + 5-Phospho-alpha-D-ribose 1-diphosphate <=> Orotidine 5'-phosphate. Orotidine 5'-phosphate + Diphosphate <=> Orotate + 5-Phospho-alpha-D-ribose 1-diphosphate (R01870, EC 2.4.2.10). Catalysed by orotate phosphoribosyltransferase: pyrE (NE1734).
(6) Orotidine 5'-phosphate <=> UMP. Orotidine 5'-phosphate <=> UMP + CO2 (R00965, EC 4.1.1.23). Catalysed by orotidine-5'-phosphate decarboxylase: pyrF (NE1959).

Thiamine biosynthesis, prokaryotes, AIR (+ DXP/glycine) => TMP/TPP (module M00895, partly present)
(1) Sulfur-carrier protein <=> Adenylyl-[sulfur-carrier protein]. Reaction R07459. No gene is listed for this step.
(2) Adenylyl-[sulfur-carrier protein] <=> Thiocarboxy-[sulfur-carrier protein]. Reaction R07461. No gene is listed for this step.
(3) New starting compound: Glycine <=> Iminoglycine. Glycine + Oxygen <=> Iminoglycine + Hydrogen peroxide (R07463, EC 1.4.3.19). Catalysed by glycine oxidase: NE0650.
(4) 1-Deoxy-D-xylulose 5-phosphate + Iminoglycine + Thiocarboxy-[sulfur-carrier protein] <=> 2-[(2R,5Z)-2-Carboxy-4-methylthiazol-5(2H)-ylidene]ethyl phosphate. 1-Deoxy-D-xylulose 5-phosphate + Iminoglycine + Thiocarboxy-[sulfur-carrier protein] <=> 2-[(2R,5Z)-2-Carboxy-4-methylthiazol-5(2H)-ylidene]ethyl phosphate + Sulfur-carrier protein + 2 H2O (R10247, EC 2.8.1.10). Catalysed by thiazole synthase: thiG (NE0284).
(5) 2-[(2R,5Z)-2-Carboxy-4-methylthiazol-5(2H)-ylidene]ethyl phosphate <=> 2-(2-Carboxy-4-methylthiazol-5-yl)ethyl phosphate. Reaction R09977. No gene is listed for this step.
(6) New starting compound: Aminoimidazole ribotide <=> 4-Amino-2-methyl-5-(phosphooxymethyl)pyrimidine. Aminoimidazole ribotide + S-Adenosyl-L-methionine <=> 4-Amino-2-methyl-5-(phosphooxymethyl)pyrimidine + 5'-Deoxyadenosine + L-Methionine + Formate + CO (R03472, EC 4.1.99.17). Catalysed by phosphomethylpyrimidine synthase: thiC (NE0038).
(7) 4-Amino-2-methyl-5-(phosphooxymethyl)pyrimidine <=> 4-Amino-5-hydroxymethyl-2-methylpyrimidine diphosphate. ATP + 4-Amino-2-methyl-5-(phosphooxymethyl)pyrimidine <=> ADP + 4-Amino-5-hydroxymethyl-2-methylpyrimidine diphosphate (R04509, EC 2.7.4.7). Catalysed by hydroxymethylpyrimidine/phosphomethylpyrimidine kinase: thiD (NE1425).
(8) 4-Amino-5-hydroxymethyl-2-methylpyrimidine diphosphate + 2-(2-Carboxy-4-methylthiazol-5-yl)ethyl phosphate <=> Thiamin monophosphate. 4-Amino-5-hydroxymethyl-2-methylpyrimidine diphosphate + 2-(2-Carboxy-4-methylthiazol-5-yl)ethyl phosphate <=> Thiamin monophosphate + Diphosphate + CO2 (R10712, EC 2.5.1.3). Catalysed by thiamine-phosphate pyrophosphorylase: NE1424.
(9) Thiamin monophosphate <=> Thiamin diphosphate. ATP + Thiamin monophosphate <=> ADP + Thiamin diphosphate (R00617, EC 2.7.4.16). Catalysed by thiamine-monophosphate kinase: thiL (NE2559).

Pyridoxal phosphate biosynthesis, erythrose-4P => pyridoxal-P (module M00124, partly present)
(1) D-Erythrose 4-phosphate <=> 4-Phospho-D-erythronate. Reaction R01825. No gene is listed for this step.
(2) 4-Phospho-D-erythronate <=> 2-Oxo-3-hydroxy-4-phosphobutanoate. Reaction R04210. No gene is listed for this step.
(3) 2-Oxo-3-hydroxy-4-phosphobutanoate <=> O-Phospho-4-hydroxy-L-threonine. O-Phospho-4-hydroxy-L-threonine + 2-Oxoglutarate <=> 2-Oxo-3-hydroxy-4-phosphobutanoate + L-Glutamate (R05085, EC 2.6.1.52). Catalysed by phosphoserine aminotransferase: serC.
(4) O-Phospho-4-hydroxy-L-threonine <=> 2-Amino-3-oxo-4-phosphonooxybutyrate. O-Phospho-4-hydroxy-L-threonine + NAD+ <=> 2-Amino-3-oxo-4-phosphonooxybutyrate + NADH + H+ (R05681, EC 1.1.1.262). Catalysed by 4-hydroxythreonine-4-phosphate dehydrogenase: pdxA (NE0883).
(5) 2-Amino-3-oxo-4-phosphonooxybutyrate <=> 3-Amino-2-oxopropyl phosphate. 2-Amino-3-oxo-4-phosphonooxybutyrate <=> 3-Amino-2-oxopropyl phosphate + CO2 (R07406, EC 1.1.1.262). Catalysed by 4-hydroxythreonine-4-phosphate dehydrogenase: pdxA.
(6) 3-Amino-2-oxopropyl phosphate <=> Pyridoxine phosphate. 3-Amino-2-oxopropyl phosphate + 1-Deoxy-D-xylulose 5-phosphate <=> Pyridoxine phosphate + Orthophosphate + 2 H2O (R05838, EC 2.6.99.2). Catalysed by pyridoxine 5-phosphate synthase: pdxJ (NE2322).
(7) Pyridoxine phosphate <=> Pyridoxal phosphate. Reaction R00278. No gene is listed for this step.

Adenine ribonucleotide degradation, AMP => Urate (module M00958, partly present)
(1) AMP <=> IMP. Reaction R00181. No gene is listed for this step.
(2) IMP <=> Inosine. IMP + H2O <=> Inosine + Orthophosphate (R01126, EC 3.1.3.5). Catalysed by 5'/3'-nucleotidase: surE (NE0950).
(3) From the substrate of step 1: AMP <=> Adenosine. AMP + H2O <=> Adenosine + Orthophosphate (R00183, EC 3.1.3.5). Catalysed by 5'/3'-nucleotidase: surE.
(4) Adenosine <=> Inosine. Adenosine + H2O <=> Inosine + Ammonia (R01560, EC 3.5.4.4). Catalysed by purine-nucleoside/S-methyl-5'-thioadenosine phosphorylase / adenosine deaminase: NE1654.
(5) Inosine <=> Hypoxanthine. Inosine + Orthophosphate <=> Hypoxanthine + alpha-D-Ribose 1-phosphate (R01863, EC 2.4.2.1). Catalysed by purine-nucleoside/S-methyl-5'-thioadenosine phosphorylase / adenosine deaminase: NE1654.
(6) Hypoxanthine <=> Xanthine. Reaction R01768 or R01769. No gene is listed for this step.
(7) Xanthine <=> Urate. Reaction R02103 or R02107. No gene is listed for this step.

Tyrosine biosynthesis, chorismate => HPP => tyrosine (module M00025, partly present)
(1) Chorismate <=> Prephenate (R01715, EC 5.4.99.5). Catalysed by chorismate mutase / prephenate dehydratase: pheA (NE0335).
(2) Prephenate <=> 3-(4-Hydroxyphenyl)pyruvate. Prephenate + NAD+ <=> 3-(4-Hydroxyphenyl)pyruvate + CO2 + NADH + H+ (R01728, EC 1.3.1.12). Catalysed by prephenate dehydrogenase: tyrA (NE0337).
(3) 3-(4-Hydroxyphenyl)pyruvate <=> L-Tyrosine. L-Tyrosine + 2-Oxoglutarate <=> 3-(4-Hydroxyphenyl)pyruvate + L-Glutamate (R00734, EC 2.6.1.1, 2.6.1.9). Catalysed by aspartate aminotransferase: aatA (NE0786); histidinol-phosphate aminotransferase: hisC2, hisC1.

Polyamine biosynthesis, arginine => agmatine => putrescine => spermidine (module M00133, partly present)
(1) L-Arginine <=> Agmatine. Reaction R00566. No gene is listed for this step.
(2) Agmatine <=> Putrescine. Agmatine + H2O <=> Putrescine + Urea (R01157, EC 3.5.3.11). Catalysed by agmatinase: NE1147.
(3) New starting compound: S-Adenosyl-L-methionine <=> S-Adenosylmethioninamine. S-Adenosyl-L-methionine + H+ <=> S-Adenosylmethioninamine + CO2 (R00178, EC 4.1.1.50). Catalysed by S-adenosylmethionine decarboxylase: NE0348.
(4) S-Adenosylmethioninamine + Putrescine <=> Spermidine. S-Adenosylmethioninamine + Putrescine <=> 5'-Methylthioadenosine + Spermidine (R01920, EC 2.5.1.16). Catalysed by spermidine synthase: speE (NE0347).

C1-unit interconversion, prokaryotes (module M00140, partly present)
(1) Tetrahydrofolate <=> 5,10-Methylenetetrahydrofolate. Reaction R00945 (glyA), as in step 1 of module M00346.
(2) 5,10-Methylenetetrahydrofolate <=> 5,10-Methenyltetrahydrofolate. 5,10-Methylenetetrahydrofolate + NADP+ <=> 5,10-Methenyltetrahydrofolate + NADPH (R01220, EC 1.5.1.5). Catalysed by methylenetetrahydrofolate dehydrogenase (NADP+) / methenyltetrahydrofolate cyclohydrolase: folD (NE0362).
(3) 5,10-Methenyltetrahydrofolate <=> 10-Formyltetrahydrofolate. 5,10-Methenyltetrahydrofolate + H2O <=> 10-Formyltetrahydrofolate + H+ (R01655, EC 3.5.4.9). Catalysed by methylenetetrahydrofolate dehydrogenase (NADP+) / methenyltetrahydrofolate cyclohydrolase: folD.
(4) 10-Formyltetrahydrofolate <=> Tetrahydrofolate. Reaction R00943. No gene is listed for this step.

Pantothenate biosynthesis, valine/L-aspartate => pantothenate (module M00119, partly present)
(1) L-Valine <=> 3-Methyl-2-oxobutanoic acid. Reaction R01214 (ilvE), as in step 5 of module M00019.
(2) 3-Methyl-2-oxobutanoic acid <=> 2-Dehydropantoate. 5,10-Methylenetetrahydrofolate + 3-Methyl-2-oxobutanoic acid + H2O <=> Tetrahydrofolate + 2-Dehydropantoate (R01226, EC 2.1.2.11). Catalysed by 3-methyl-2-oxobutanoate hydroxymethyltransferase: panB (NE0072).
(3) 2-Dehydropantoate <=> (R)-Pantoate. Reaction R02472. No gene is listed for this step.
(4) New starting compound: L-Aspartate <=> beta-Alanine. Reaction R00489. No gene is listed for this step.
(5) (R)-Pantoate + beta-Alanine <=> Pantothenate. ATP + (R)-Pantoate + beta-Alanine <=> AMP + Diphosphate + Pantothenate (R02473, EC 6.3.2.1). Catalysed by pantoate--beta-alanine ligase: panC (NE0073).

Assimilatory sulfate reduction, sulfate => H2S (module M00176, partly present)
(1) Sulfate <=> Adenylyl sulfate. ATP + Sulfate <=> Diphosphate + Adenylyl sulfate (R00529, EC 2.7.7.4). Catalysed by sulfate adenylyltransferase subunit 1: cysN (NE0857); sulfate adenylyltransferase subunit 2: cysD (NE0856).
(2) Adenylyl sulfate <=> 3'-Phosphoadenylyl sulfate. Reaction R00509. No gene is listed for this step.
(3) 3'-Phosphoadenylyl sulfate <=> Sulfite. Thioredoxin + 3'-Phosphoadenylyl sulfate <=> Thioredoxin disulfide + Sulfite + Adenosine 3',5'-bisphosphate (R02021, EC 1.8.4.8). Catalysed by phosphoadenosine phosphosulfate reductase: cysH (NE0855).
(4) Sulfite <=> Hydrogen sulfide. Hydrogen sulfide + 3 NADP+ + 3 H2O <=> Sulfite + 3 NADPH + 3 H+ (R00858, EC 1.8.1.2). Catalysed by sulfite reductase (NADPH) flavoprotein alpha-component: yvgR (NE0853); sulfite reductase (NADPH) hemoprotein beta-component: yvgQ (NE0852).

Denitrification, nitrate => nitrogen (module M00529, partly present)
(1) Nitrate <=> Nitrite. Reaction R00798. No gene is listed for this step.
(2) Nitrite <=> Nitric oxide. Nitric oxide + H2O + Ferricytochrome c <=> Nitrite + Ferrocytochrome c + H+ (R00783, EC 1.7.2.1). Catalysed by nitrite reductase (NO-forming): aniA (NE0924). Alternatively: Nitric oxide + H2O + Oxidized azurin <=> Nitrite + Reduced azurin + H+ (R00785, EC 1.7.2.1). Catalysed by nitrite reductase (NO-forming): aniA.
(3) Nitric oxide <=> Nitrous oxide. 2 Nitric oxide + 2 Ferrocytochrome c + 2 H+ <=> Nitrous oxide + 2 Ferricytochrome c + H2O (R00294, EC 1.7.2.5). Catalysed by nitric oxide reductase subunit C: NE2003; nitric oxide reductase subunit B: norB (NE2004).
(4) Nitrous oxide <=> Nitrogen. Reaction R02804. No gene is listed for this step.

Isoleucine biosynthesis, pyruvate => 2-oxobutanoate (module M00535, partly present)
(1) Pyruvate <=> (R)-2-Methylmalate. Reaction R07399. No gene is listed for this step.
(2) (R)-2-Methylmalate <=> 2-Methylmaleate. (R)-2-Methylmalate <=> 2-Methylmaleate + H2O (R03896, EC 4.2.1.35). Catalysed by 3-isopropylmalate/(R)-2-methylmalate dehydratase large subunit: leuC; 3-isopropylmalate/(R)-2-methylmalate dehydratase small subunit: leuD.
(3) 2-Methylmaleate <=> D-erythro-3-Methylmalate. 2-Methylmaleate + H2O <=> D-erythro-3-Methylmalate (R03898, EC 4.2.1.35). Catalysed by 3-isopropylmalate/(R)-2-methylmalate dehydratase large subunit: leuC; 3-isopropylmalate/(R)-2-methylmalate dehydratase small subunit: leuD.
(4) D-erythro-3-Methylmalate <=> 2-Oxobutanoate. 2-Oxobutanoate + CO2 + NADH + H+ <=> D-erythro-3-Methylmalate + NAD+ (R00994, EC 1.1.1.85). Catalysed by 3-isopropylmalate dehydrogenase: leuB.

Proline metabolism (module M00972, partly present)
(1) L-Ornithine <=> L-Glutamate 5-semialdehyde. L-Ornithine + 2-Oxoglutarate <=> L-Glutamate 5-semialdehyde + L-Glutamate (R00667, EC 2.6.1.13). Catalysed by ornithine--oxo-acid transaminase: NE0142.
(2) L-Glutamate 5-semialdehyde <=> (S)-1-Pyrroline-5-carboxylate. L-Glutamate 5-semialdehyde <=> (S)-1-Pyrroline-5-carboxylate + H2O (R03314). Non-enzymatic.
(3) (S)-1-Pyrroline-5-carboxylate <=> L-Proline. L-Proline + NAD+ <=> (S)-1-Pyrroline-5-carboxylate + NADH + H+ (R01248, EC 1.5.1.2). Catalysed by pyrroline-5-carboxylate reductase: proC. Alternatively: Reaction R01251 (proC), as in step 4 of module M00015.
(4) L-Proline <=> (S)-1-Pyrroline-5-carboxylate. Reaction R01253. No gene is listed for this step.

Thiamine salvage pathway, HMP/HET => TMP (module M00899, partly present)
(1) 5-(2-Hydroxyethyl)-4-methylthiazole <=> 4-Methyl-5-(2-phosphooxyethyl)thiazole. Reaction R04448. No gene is listed for this step.
(2) New starting compound: 4-Amino-5-hydroxymethyl-2-methylpyrimidine <=> 4-Amino-2-methyl-5-(phosphooxymethyl)pyrimidine. ATP + 4-Amino-5-hydroxymethyl-2-methylpyrimidine <=> ADP + 4-Amino-2-methyl-5-(phosphooxymethyl)pyrimidine (R03471, EC 2.7.1.49). Catalysed by hydroxymethylpyrimidine/phosphomethylpyrimidine kinase: thiD.
(3) 4-Amino-2-methyl-5-(phosphooxymethyl)pyrimidine <=> 4-Amino-5-hydroxymethyl-2-methylpyrimidine diphosphate. Reaction R04509 (thiD), as in step 7 of module M00895.
(4) 4-Amino-5-hydroxymethyl-2-methylpyrimidine diphosphate + 4-Methyl-5-(2-phosphooxyethyl)thiazole <=> Thiamin monophosphate. 4-Amino-5-hydroxymethyl-2-methylpyrimidine diphosphate + 4-Methyl-5-(2-phosphooxyethyl)thiazole <=> Diphosphate + Thiamin monophosphate (R03223, EC 2.5.1.3). Catalysed by thiamine-phosphate pyrophosphorylase: NE1424.

C10-C20 isoprenoid biosynthesis, bacteria (module M00364, partly present)
(1) Dimethylallyl diphosphate + Isopentenyl diphosphate <=> Geranyl diphosphate. Dimethylallyl diphosphate + Isopentenyl diphosphate <=> Diphosphate + Geranyl diphosphate (R01658, EC 2.5.1.1). Catalysed by farnesyl diphosphate synthase: ispA (NE1160).
(2) Geranyl diphosphate + Isopentenyl diphosphate <=> trans,trans-Farnesyl diphosphate. Geranyl diphosphate + Isopentenyl diphosphate <=> Diphosphate + trans,trans-Farnesyl diphosphate (R02003, EC 2.5.1.10). Catalysed by farnesyl diphosphate synthase: ispA.
(3) trans,trans-Farnesyl diphosphate + Isopentenyl diphosphate <=> Geranylgeranyl diphosphate. Reaction R02061. No gene is listed for this step.

Methionine degradation (module M00035, partly present)
(1) L-Methionine <=> S-Adenosyl-L-methionine. Orthophosphate + Diphosphate + S-Adenosyl-L-methionine <=> ATP + L-Methionine + H2O (R00177, EC 2.5.1.6). Catalysed by S-adenosylmethionine synthetase: metK (NE0659).
(2) S-Adenosyl-L-methionine <=> S-Adenosyl-L-homocysteine. Reaction R04858. No gene is listed for this step.
(3) S-Adenosyl-L-homocysteine <=> L-Homocysteine. S-Adenosyl-L-homocysteine + H2O <=> Adenosine + L-Homocysteine (R00192, EC 3.13.2.1). Catalysed by adenosylhomocysteinase: ahcY (NE0660).
(4) L-Serine + L-Homocysteine <=> L-Cystathionine. Reaction R01290. No gene is listed for this step.

Acylglycerol degradation (module M00098, partly present)
(1) Triacylglycerol <=> 1,2-Diacyl-sn-glycerol. Triacylglycerol + H2O <=> 1,2-Diacyl-sn-glycerol + Fatty acid (R02250, EC 3.1.1.3). Catalysed by triacylglycerol lipase: TGL2 (NE0777).
(2) 1,2-Diacyl-sn-glycerol <=> 1-Acylglycerol. 1,2-Diacyl-sn-glycerol + H2O <=> 1-Acylglycerol + Fatty acid (R02687, EC 3.1.1.3). Catalysed by triacylglycerol lipase: TGL2.
(3) 1-Acylglycerol <=> Glycerol. Reaction R01351. No gene is listed for this step.

Glycogen degradation, glycogen => glucose-6P (module M00855, partly present)
(1) Starch <=> D-Glucose 1-phosphate. Starch + Orthophosphate <=> Amylose + D-Glucose 1-phosphate (R02111, EC 2.4.1.1). Catalysed by glycogen phosphorylase: NE0074, NE0466; 4-alpha-glucanotransferase: amyA (NE2032).
(2) D-Glucose 1-phosphate <=> D-Glucose 6-phosphate (R08639, EC 5.4.2.2). Catalysed by phosphomannomutase / phosphoglucomutase: NE1895.

Guanine ribonucleotide degradation, GMP => Urate (module M00959, partly present)
(1) GMP <=> Guanosine. GMP + H2O <=> Guanosine + Orthophosphate (R01227, EC 3.1.3.5). Catalysed by 5'/3'-nucleotidase: surE.
(2) Guanosine <=> Guanine. Guanosine + Orthophosphate <=> Guanine + alpha-D-Ribose 1-phosphate (R02147, EC 2.4.2.1). Catalysed by purine-nucleoside/S-methyl-5'-thioadenosine phosphorylase / adenosine deaminase: NE1654.
(3) Guanine <=> Xanthine. Reaction R01676. No gene is listed for this step.
(4) Xanthine <=> Urate. Reaction R02103 or R02107. No gene is listed for this step.

UDP-GalNAcA biosynthesis, UDP-GlcNAc => UDP-GalNAcA (module M01036, partly present)
(1) UDP-N-acetyl-alpha-D-glucosamine <=> UDP-N-acetyl-2-amino-2-deoxy-D-glucuronate. UDP-N-acetyl-alpha-D-glucosamine + 2 NAD+ + H2O <=> UDP-N-acetyl-2-amino-2-deoxy-D-glucuronate + 2 NADH + 2 H+ (R00421, EC 1.1.1.136). Catalysed by UDP-N-acetyl-D-glucosamine/UDP-N-acetyl-D-galactosamine dehydrogenase: tviB (NE2276).
(2) UDP-N-acetyl-2-amino-2-deoxy-D-glucuronate <=> UDP-N-acetyl-D-galactosaminuronic acid. Reaction R08706. No gene is listed for this step.
(3) From the substrate of step 1: UDP-N-acetyl-alpha-D-glucosamine <=> UDP-N-acetyl-D-galactosamine. Reaction R00418. No gene is listed for this step.
(4) UDP-N-acetyl-D-galactosamine <=> UDP-N-acetyl-D-galactosaminuronic acid. UDP-N-acetyl-D-galactosamine + 2 NAD+ + H2O <=> UDP-N-acetyl-D-galactosaminuronic acid + 2 NADH + 2 H+ (R06894, EC 1.1.1.-). Catalysed by UDP-N-acetyl-D-glucosamine/UDP-N-acetyl-D-galactosamine dehydrogenase: tviB.

Further reactions
* Propanoyl-CoA <=> L-erythro-3-Methylmalyl-CoA. Propanoyl-CoA + Glyoxylate <=> L-erythro-3-Methylmalyl-CoA (R00934, EC 4.1.3.24). Catalysed by malyl-CoA/(S)-citramalyl-CoA lyase: NE1809.
* (3S)-Citramalyl-CoA <=> Acetyl-CoA + Pyruvate (R00237, EC 4.1.3.25). Catalysed by malyl-CoA/(S)-citramalyl-CoA lyase: NE1809.
* trans,trans-Farnesyl diphosphate <=> Presqualene diphosphate. 2 trans,trans-Farnesyl diphosphate <=> Diphosphate + Presqualene diphosphate (R00702, EC 2.5.1.96). Catalysed by 4,4'-diapophytoene synthase: fdfT (NE1958).
* 2-Hydroxymuconate <=> gamma-Oxalocrotonate (R03966, EC 5.3.2.6). Catalysed by 4-oxalocrotonate tautomerase: NE0932.
* 2-Hydroxy-5-methyl-cis,cis-muconate <=> 2-Oxo-5-methyl-cis-muconate (R05389, EC 5.3.2.6). Catalysed by 4-oxalocrotonate tautomerase: NE0932.
* 3-Oxo-OPC8-CoA <=> OPC6-CoA. OPC6-CoA + Acetyl-CoA <=> CoA + 3-Oxo-OPC8-CoA (R07891, EC 2.3.1.16). Catalysed by acetyl-CoA acyltransferase: NE1527.
* 3-Oxo-OPC6-CoA <=> OPC4-CoA. OPC4-CoA + Acetyl-CoA <=> CoA + 3-Oxo-OPC6-CoA (R07895, EC 2.3.1.16). Catalysed by acetyl-CoA acyltransferase: NE1527.
* 3-Oxo-OPC4-CoA <=> (+)-7-Isojasmonic acid CoA. (+)-7-Isojasmonic acid CoA + Acetyl-CoA <=> CoA + 3-Oxo-OPC4-CoA (R07899, EC 2.3.1.16). Catalysed by acetyl-CoA acyltransferase: NE1527.
* Pyruvate <=> Phosphoenolpyruvate. ATP + Pyruvate + H2O <=> AMP + Phosphoenolpyruvate + Orthophosphate (R00199, EC 2.7.9.2). Catalysed by pyruvate, water dikinase: ppsA (NE2359), ppsA (NE2366).
* 2-Oxoglutarate <=> L-Glutamate. L-Glutamate + NADP+ + H2O <=> 2-Oxoglutarate + Ammonia + NADPH + H+ (R00248, EC 1.4.1.4). Catalysed by glutamate dehydrogenase (NADP+): gdhA (NE1616).
* 5'-Methylthioadenosine <=> 5-Methylthio-D-ribose. 5'-Methylthioadenosine + H2O <=> Adenine + 5-Methylthio-D-ribose (R01401, EC 3.2.2.9). Catalysed by adenosylhomocysteine nucleosidase: NE1167.
* 5'-Methylthioadenosine <=> S-Methyl-5-thio-D-ribose 1-phosphate. 5'-Methylthioadenosine + Orthophosphate <=> Adenine + S-Methyl-5-thio-D-ribose 1-phosphate (R01402, EC 2.4.2.28). Catalysed by purine-nucleoside/S-methyl-5'-thioadenosine phosphorylase / adenosine deaminase: NE1654.
* trans-Anhydromevalonate 5-phosphate <=> Isopentenyl phosphate. trans-Anhydromevalonate 5-phosphate <=> Isopentenyl phosphate + CO2 (R12895, EC 4.1.1.126). Catalysed by flavin prenyltransferase: NE0058.
* 5-Oxopentanoate <=> Glutarate. 5-Oxopentanoate + NAD+ + H2O <=> Glutarate + NADH + H+ (R02401, EC 1.2.1.20). Catalysed by succinate-semialdehyde dehydrogenase / glutarate-semialdehyde dehydrogenase: gabD (NE2000).
* 1,4-Dihydroxy-2-naphthoyl-CoA <=> 1,4-Dihydroxy-2-naphthoate. 1,4-Dihydroxy-2-naphthoyl-CoA + H2O <=> 1,4-Dihydroxy-2-naphthoate + CoA (R07262, EC 3.1.2.28). Catalysed by 1,4-dihydroxy-2-naphthoyl-CoA hydrolase: NE0832.
* Hydrogenobyrinate a,c diamide <=> Cob(II)yrinate a,c diamide. Hydrogenobyrinate a,c diamide + Cobalt ion + ATP + H2O <=> Cob(II)yrinate a,c diamide + Orthophosphate + ADP + H+ (R05227, EC 6.6.1.2). Catalysed by cobaltochelatase CobN: NE0757.
* Lipid A disaccharide <=> 2,3,2'3'-Tetrakis(3-hydroxytetradecanoyl)-D-glucosaminyl-1,6-beta-D-glucosamine 1,4'-bisphosphate. ATP + Lipid A disaccharide <=> ADP + 2,3,2'3'-Tetrakis(3-hydroxytetradecanoyl)-D-glucosaminyl-1,6-beta-D-glucosamine 1,4'-bisphosphate (R04657, EC 2.7.1.130). Catalysed by tetraacyldisaccharide 4'-kinase: lpxK (NE2164).
* D-Ribulose 1-phosphate <=> Glycerone phosphate. D-Ribulose 1-phosphate <=> Glycerone phosphate + Glycolaldehyde (R12696, EC 4.1.2.17). Catalysed by L-fuculose-phosphate aldolase: NE0048.
* Demethylmenaquinol <=> Menaquinol. Demethylmenaquinol + S-Adenosyl-L-methionine <=> Menaquinol + S-Adenosyl-L-homocysteine (R09736, EC 2.1.1.163). Catalysed by demethylmenaquinone methyltransferase / 2-methoxy-6-polyprenyl-1,4-benzoquinol methylase: UbiE.
* Cob(II)yrinate a,c diamide <=> Adenosyl cobyrinate a,c diamide. 2 ATP + 2 Cob(II)yrinate a,c diamide + [Reduced NADPH---hemoprotein reductase] <=> 2 Triphosphate + 2 Adenosyl cobyrinate a,c diamide + [Oxidized NADPH---hemoprotein reductase] (R12184, EC 2.5.1.17). Catalysed by cob(I)alamin adenosyltransferase: cobO (NE0634).
* 4-Methylbenzyl alcohol <=> p-Tolualdehyde. 4-Methylbenzyl alcohol + NAD+ <=> p-Tolualdehyde + NADH + H+ (R05282, EC 1.1.1.90). Catalysed by aryl-alcohol dehydrogenase: NE0742.
* 2-Methylbenzyl alcohol <=> 2-Methylbenzaldehyde. 2-Methylbenzyl alcohol + NAD+ <=> 2-Methylbenzaldehyde + NADH + H+ (R05348, EC 1.1.1.90). Catalysed by aryl-alcohol dehydrogenase: NE0742.
* 3-Methylbenzyl alcohol <=> 3-Methylbenzaldehyde. 3-Methylbenzyl alcohol + NAD+ <=> 3-Methylbenzaldehyde + NADH + H+ (R05347, EC 1.1.1.90). Catalysed by aryl-alcohol dehydrogenase: NE0742.
* 3-Oxoadipyl-CoA <=> Succinyl-CoA. Succinyl-CoA + Acetyl-CoA <=> CoA + 3-Oxoadipyl-CoA (R00829, EC 2.3.1.16). Catalysed by acetyl-CoA acyltransferase: NE1527.
* Coproporphyrin III <=> Fe-coproporphyrin III. Fe-coproporphyrin III + 2 H+ <=> Coproporphyrin III + Fe2+ (R11329, EC 4.99.1.9). Catalysed by protoporphyrin/coproporphyrin ferrochelatase: hemH.
* (Z)-But-2-ene-1,2,3-tricarboxylate <=> (2S,3R)-3-Hydroxybutane-1,2,3-tricarboxylate. (2S,3R)-3-Hydroxybutane-1,2,3-tricarboxylate <=> (Z)-But-2-ene-1,2,3-tricarboxylate + H2O (R04425, EC 4.2.1.99). Catalysed by aconitate hydratase A / 2-methylisocitrate dehydratase: acnA1.
* L-Leucine <=> 4-Methyl-2-oxopentanoate. L-Leucine + 2-Oxoglutarate <=> 4-Methyl-2-oxopentanoate + L-Glutamate (R01090, EC 2.6.1.42). Catalysed by branched-chain amino acid aminotransferase: ilvE.
* 3-Methylbutanoyl-CoA <=> 3-Methylcrotonyl-CoA. 3-Methylbutanoyl-CoA + FAD <=> 3-Methylcrotonyl-CoA + FADH2 (R04095, EC 1.3.8.7). Catalysed by acyl-CoA dehydrogenase: fadE1.
* Oxaloacetate <=> L-Aspartate. L-Aspartate + 2-Oxoglutarate <=> Oxaloacetate + L-Glutamate (R00355, EC 2.6.1.1). Catalysed by aspartate aminotransferase: aatA.
* Pyruvate <=> L-Alanine. L-Alanine + 2-Oxoglutarate <=> Pyruvate + L-Glutamate (R00258, EC 2.6.1.2). Catalysed by alanine-synthesizing transaminase: NE2368.
* Anthraniloyl-CoA <=> 2-Methylquinolin-4-ol. Anthraniloyl-CoA + 2 Malonyl-CoA <=> 2-Methylquinolin-4-ol + 3 CO2 + 3 CoA (R12049, EC 2.3.1.-). Catalysed by acyl carrier protein: NE1649, NE1656, NE2163.
* Indoleglycerol phosphate <=> Indole. Indoleglycerol phosphate <=> Indole + D-Glyceraldehyde 3-phosphate (R02340, EC 4.2.1.20). Catalysed by tryptophan synthase alpha chain: trpA; tryptophan synthase beta chain: trpB.
* Acetate <=> Acetyl-CoA. ATP + Acetate + CoA <=> AMP + Diphosphate + Acetyl-CoA (R00235, EC 6.2.1.1). Catalysed by acetyl-CoA synthetase: NE2341.
* 5,10-Methylenetetrahydrofolate <=> 5-Methyltetrahydrofolate. 5-Methyltetrahydrofolate + NAD+ <=> 5,10-Methylenetetrahydrofolate + NADH + H+ (R07168, EC 1.5.1.54). Catalysed by methylenetetrahydrofolate reductase (NADH): metF (NE0661).
* Thiamin monophosphate <=> Thiamine. Thiamin monophosphate + H2O <=> Thiamine + Orthophosphate (R02135, EC 3.1.3.100). Catalysed by ribosome biogenesis GTPase / thiamine phosphate phosphatase: NE0078.
* L-Threonine <=> 2-Oxobutanoate. L-Threonine <=> 2-Oxobutanoate + Ammonia (R00996, EC 4.3.1.19). Catalysed by threonine dehydratase: ilvA (NE0701).
* S-Adenosyl-L-homocysteine <=> S-Ribosyl-L-homocysteine. S-Adenosyl-L-homocysteine + H2O <=> S-Ribosyl-L-homocysteine + Adenine (R00194, EC 3.2.2.9). Catalysed by adenosylhomocysteine nucleosidase: NE1167.
* 7,8-Dihydroneopterin 3'-triphosphate <=> 6-Pyruvoyltetrahydropterin. 7,8-Dihydroneopterin 3'-triphosphate <=> 6-Pyruvoyltetrahydropterin + Triphosphate (R04286, EC 4.2.3.12). Catalysed by 6-pyruvoyltetrahydropterin/6-carboxytetrahydropterin synthase: NE1517.
* L-Serine <=> O-Acetyl-L-serine. L-Serine + Acetyl-CoA <=> O-Acetyl-L-serine + CoA (R00586, EC 2.3.1.30). Catalysed by serine O-acetyltransferase: NE0575, NE1695.
* Ammonia <=> L-Glutamine. ATP + L-Glutamate + Ammonia <=> ADP + Orthophosphate + L-Glutamine (R00253, EC 6.3.1.2). Catalysed by glutamine synthetase: glnA1 (NE0504).
* (2R)-3-Sulfolactate <=> 3-Sulfopyruvate. (2R)-3-Sulfolactate + NAD+ <=> 3-Sulfopyruvate + NADH + H+ (R07136, EC 1.1.1.37). Catalysed by malate dehydrogenase: NE0773.
